Pyrimidine catabolism in Escherichia coli 99 0672
Subsystem of AGORA2 Escherichia coli 99 0672, a genome-scale metabolic model of Escherichia coli 99 0672, version 2.01. It holds 16 reactions and 18 genes.

1. ATP:2-deoxy-5-hydroxymethylcytidine-5-diphosphate phosphotransferase
   2-Deoxy-5-hydroxymethylcytidine-5-diphosphate + ATP <-> 2-Deoxy-5-hydroxymethylcytidine-5-triphosphate + ADP  (cytosol)
   Genes: WP_000963837.1

2. Cytosine Deaminase, EC 3.5.4.1
   cytosine + H2O + H+ -> Ammonium + uracil  (cytosol)
   Genes: WP_001301830.1 or BD83_RS23350

3. Pyrimidine-Nucleoside Phosphorylase (Uracil), EC 2.4.2.2, 2.4.2.3
   phosphate + Uridine <-> alpha-D-Ribose 1-phosphate + uracil  (cytosol)
   Genes: WP_000045180.1 or BD83_RS03445

4. dCTP aminohydrolase (dUMP-forming)
   dCTP + 2 H2O -> dUMP + Ammonium + Diphosphate  (cytosol)
   Genes: WP_000553550.1 or BD83_RS11650

5. 5-Nucleotidase (dUMP), EC 3.1.3.5, 3.1.3.89
   dUMP + H2O -> Deoxyuridine + phosphate  (cytosol)
   Genes: BD83_RS22645 or BD83_RS08975

6. Dihydropyrimidinase (5, 6-Dihydrouracil), EC 3.5.2.2
   5,6-dihydrouracil + H2O -> N-carbamoyl-beta-alaninate + H+  (cytosol)
   Genes: BD83_RS01545

7. Dihydropyrimidinase (Dihydrothymine), EC 3.5.2.2
   5,6-dihydrothymine + H2O -> 3-Ureidoisobutyrate + H+  (cytosol)
   Genes: BD83_RS01545

8. DUTP Diphosphatase, EC 3.6.1.-, 3.6.1.23, 3.6.1.9
   dUTP + H2O -> dUMP + H+ + Diphosphate  (cytosol)
   Genes: (WP_000976070.1 or BD83_RS04545) or (BD83_RS07405 or WP_001301859.1 or WP_001281927.1)

9. 5-Methylcytosine aminohydrolase, EC 3.5.4.1
   5-Methylcytosine + H2O + H+ -> Ammonium + Thymine  (cytosol)
   Genes: WP_001301830.1 or BD83_RS23350

10. Thymidine Phosphorylase, EC 2.4.2.2, 2.4.2.4
   phosphate + Thymidine <-> 2-Deoxy-D-ribose 1-phosphate + Thymine  (cytosol)
   Genes: BD83_RS00490 or WP_000477811.1

11. 5-Nucleotidase (UMP), EC 3.1.3.5
   H2O + UMP -> phosphate + Uridine  (cytosol)
   Genes: BD83_RS22645

12. 5-Nucleotidase (dCMP), EC 3.1.3.5, 3.1.3.89
   dCMP + H2O -> Deoxycytidine + phosphate  (cytosol)
   Genes: BD83_RS22645

13. Deoxycytidine Deaminase, EC 3.5.4.5
   Deoxycytidine + H2O + H+ -> Deoxyuridine + Ammonium  (cytosol)
   Genes: (WP_000553550.1 or BD83_RS11650) or BD83_RS22380

14. 5-Nucleotidase (CMP), EC 3.1.3.5, 3.1.3.91
   CMP + H2O -> Cytidine + phosphate  (cytosol)
   Genes: BD83_RS22645

15. Cytidine Deaminase, EC 3.5.4.5
   Cytidine + H2O + H+ -> Ammonium + Uridine  (cytosol)
   Genes: (BD83_RS11650 or WP_000553550.1) or BD83_RS22380

16. 5-Nucleotidase (dTMP), EC 3.1.3.35, 3.1.3.5, 3.1.3.89
   dTMP + H2O -> phosphate + Thymidine  (cytosol)
   Genes: BD83_RS22645

Genes: WP_000963837.1, WP_001301830.1, BD83_RS23350, BD83_RS11650, WP_000553550.1, BD83_RS22380, BD83_RS01545, WP_000976070.1, BD83_RS04545, BD83_RS07405, WP_001301859.1, WP_001281927.1, BD83_RS22645, BD83_RS08975, WP_000045180.1, BD83_RS03445, BD83_RS00490, WP_000477811.1